# Fatty acid metabolism - Chelativorans sp. AA-79
KEGG pathway chea01212
Organism: Chelativorans sp. AA-79 (Prokaryotes > Bacteria > Alphaproteobacteria > Chelativorans)
Derived from the reference map by orthology, which does not show that the pathway is active here.
Class: Pathway map

Fatty acid biosynthesis, elongation (module M00083, complete in this genome):
1. Acetyl-[acyl-carrier protein] + Malonyl-[acyl-carrier protein] => Acetoacetyl-[acp]. Acetyl-[acyl-carrier protein] + Malonyl-[acyl-carrier protein] <=> Acetoacetyl-[acp] + CO2 + Acyl-carrier protein (R04355, EC 2.3.1.179, 2.3.1.41). Catalysed by 3-oxoacyl-[acyl-carrier-protein] synthase I: fabB (PVE73_25135); 3-oxoacyl-[acyl-carrier-protein] synthase II: PVE73_11200, PVE73_11205, fabF (PVE73_16105).
2. Acetoacetyl-[acp] => (3R)-3-Hydroxybutanoyl-[acyl-carrier protein]. (3R)-3-Hydroxybutanoyl-[acyl-carrier protein] + NADP+ <=> Acetoacetyl-[acp] + NADPH + H+ (R04533, EC 1.1.1.100). Catalysed by 3-oxoacyl-[acyl-carrier protein] reductase: PVE73_01845, PVE73_03355, PVE73_06110, PVE73_08285, PVE73_08475, PVE73_11970, PVE73_13795, PVE73_13800, fabG (PVE73_16115), PVE73_22610, PVE73_22985, PVE73_23525, PVE73_24415, PVE73_27410.
3. (3R)-3-Hydroxybutanoyl-[acyl-carrier protein] => But-2-enoyl-[acyl-carrier protein]. (3R)-3-Hydroxybutanoyl-[acyl-carrier protein] <=> But-2-enoyl-[acyl-carrier protein] + H2O (R04428, EC 4.2.1.59). Catalysed by 3-hydroxyacyl-[acyl-carrier protein] dehydratase / trans-2-decenoyl-[acyl-carrier protein] isomerase: fabA (PVE73_25140); 3-hydroxyacyl-[acyl-carrier-protein] dehydratase: fabZ (PVE73_12890).
4. But-2-enoyl-[acyl-carrier protein] => Butyryl-[acp]. Butyryl-[acp] + NAD+ <=> But-2-enoyl-[acyl-carrier protein] + NADH + H+ (R04429, EC 1.3.1.9). Catalysed by enoyl-[acyl-carrier protein] reductase I: fabI (PVE73_17315), fabI (PVE73_25130). Alternatively: Butyryl-[acp] + NADP+ <=> But-2-enoyl-[acyl-carrier protein] + NADPH + H+ (R04430, EC 1.3.1.10). Catalysed by enoyl-[acyl-carrier protein] reductase I: fabI.
5. Butyryl-[acp] + Malonyl-[acyl-carrier protein] => 3-Oxohexanoyl-[acp]. Butyryl-[acp] + Malonyl-[acyl-carrier protein] <=> 3-Oxohexanoyl-[acp] + CO2 + Acyl-carrier protein (R04952, EC 2.3.1.179, 2.3.1.41). Catalysed by 3-oxoacyl-[acyl-carrier-protein] synthase I: fabB; 3-oxoacyl-[acyl-carrier-protein] synthase II: PVE73_11200, PVE73_11205, fabF.
6. 3-Oxohexanoyl-[acp] => (3R)-3-Hydroxyhexanoyl-[acyl-carrier protein]. (3R)-3-Hydroxyhexanoyl-[acyl-carrier protein] + NADP+ <=> 3-Oxohexanoyl-[acp] + NADPH + H+ (R04953, EC 1.1.1.100). Catalysed by 3-oxoacyl-[acyl-carrier protein] reductase: PVE73_01845, PVE73_03355, PVE73_06110, PVE73_08285, PVE73_08475, PVE73_11970, PVE73_13795, PVE73_13800, fabG, PVE73_22610, PVE73_22985, PVE73_23525, PVE73_24415, PVE73_27410.
7. (3R)-3-Hydroxyhexanoyl-[acyl-carrier protein] => trans-Hex-2-enoyl-[acp]. (3R)-3-Hydroxyhexanoyl-[acyl-carrier protein] <=> trans-Hex-2-enoyl-[acp] + H2O (R04954, EC 4.2.1.59). Catalysed by 3-hydroxyacyl-[acyl-carrier protein] dehydratase / trans-2-decenoyl-[acyl-carrier protein] isomerase: fabA; 3-hydroxyacyl-[acyl-carrier-protein] dehydratase: fabZ.
8. trans-Hex-2-enoyl-[acp] => Hexanoyl-[acp]. Hexanoyl-[acp] + NAD+ <=> trans-Hex-2-enoyl-[acp] + NADH + H+ (R04955, EC 1.3.1.9). Catalysed by enoyl-[acyl-carrier protein] reductase I: fabI. Alternatively: Hexanoyl-[acp] + NADP+ <=> trans-Hex-2-enoyl-[acp] + NADPH + H+ (R04956, EC 1.3.1.10). Catalysed by enoyl-[acyl-carrier protein] reductase I: fabI.
9. Hexanoyl-[acp] + Malonyl-[acyl-carrier protein] => 3-Oxooctanoyl-[acp]. Hexanoyl-[acp] + Malonyl-[acyl-carrier protein] <=> 3-Oxooctanoyl-[acp] + CO2 + Acyl-carrier protein (R04957, EC 2.3.1.179, 2.3.1.41). Catalysed by 3-oxoacyl-[acyl-carrier-protein] synthase I: fabB; 3-oxoacyl-[acyl-carrier-protein] synthase II: PVE73_11200, PVE73_11205, fabF.
10. 3-Oxooctanoyl-[acp] => (3R)-3-Hydroxyoctanoyl-[acyl-carrier protein]. (3R)-3-Hydroxyoctanoyl-[acyl-carrier protein] + NADP+ <=> 3-Oxooctanoyl-[acp] + NADPH + H+ (R04536, EC 1.1.1.100). Catalysed by 3-oxoacyl-[acyl-carrier protein] reductase: PVE73_01845, PVE73_03355, PVE73_06110, PVE73_08285, PVE73_08475, PVE73_11970, PVE73_13795, PVE73_13800, fabG, PVE73_22610, PVE73_22985, PVE73_23525, PVE73_24415, PVE73_27410.
11. (3R)-3-Hydroxyoctanoyl-[acyl-carrier protein] => trans-Oct-2-enoyl-[acp]. (3R)-3-Hydroxyoctanoyl-[acyl-carrier protein] <=> trans-Oct-2-enoyl-[acp] + H2O (R04537, EC 4.2.1.59). Catalysed by 3-hydroxyacyl-[acyl-carrier protein] dehydratase / trans-2-decenoyl-[acyl-carrier protein] isomerase: fabA; 3-hydroxyacyl-[acyl-carrier-protein] dehydratase: fabZ.
12. trans-Oct-2-enoyl-[acp] => Octanoyl-[acp]. Octanoyl-[acp] + NAD+ <=> trans-Oct-2-enoyl-[acp] + NADH + H+ (R04958, EC 1.3.1.9). Catalysed by enoyl-[acyl-carrier protein] reductase I: fabI. Alternatively: Octanoyl-[acp] + NADP+ <=> trans-Oct-2-enoyl-[acp] + NADPH + H+ (R04959, EC 1.3.1.10). Catalysed by enoyl-[acyl-carrier protein] reductase I: fabI.
13. Octanoyl-[acp] + Malonyl-[acyl-carrier protein] => 3-Oxodecanoyl-[acp]. Octanoyl-[acp] + Malonyl-[acyl-carrier protein] <=> 3-Oxodecanoyl-[acp] + CO2 + Acyl-carrier protein (R04960, EC 2.3.1.179, 2.3.1.41). Catalysed by 3-oxoacyl-[acyl-carrier-protein] synthase I: fabB; 3-oxoacyl-[acyl-carrier-protein] synthase II: PVE73_11200, PVE73_11205, fabF.
14. 3-Oxodecanoyl-[acp] => (3R)-3-Hydroxydecanoyl-[acyl-carrier protein]. (3R)-3-Hydroxydecanoyl-[acyl-carrier protein] + NADP+ <=> 3-Oxodecanoyl-[acp] + NADPH (R04534, EC 1.1.1.100). Catalysed by 3-oxoacyl-[acyl-carrier protein] reductase: PVE73_01845, PVE73_03355, PVE73_06110, PVE73_08285, PVE73_08475, PVE73_11970, PVE73_13795, PVE73_13800, fabG, PVE73_22610, PVE73_22985, PVE73_23525, PVE73_24415, PVE73_27410.
15. (3R)-3-Hydroxydecanoyl-[acyl-carrier protein] => trans-Dec-2-enoyl-[acp]. (3R)-3-Hydroxydecanoyl-[acyl-carrier protein] <=> trans-Dec-2-enoyl-[acp] + H2O (R04535, EC 4.2.1.59). Catalysed by 3-hydroxyacyl-[acyl-carrier protein] dehydratase / trans-2-decenoyl-[acyl-carrier protein] isomerase: fabA; 3-hydroxyacyl-[acyl-carrier-protein] dehydratase: fabZ.
16. trans-Dec-2-enoyl-[acp] => Decanoyl-[acp]. Decanoyl-[acp] + NAD+ <=> trans-Dec-2-enoyl-[acp] + NADH + H+ (R04961, EC 1.3.1.9). Catalysed by enoyl-[acyl-carrier protein] reductase I: fabI. Alternatively: Decanoyl-[acp] + NADP+ <=> trans-Dec-2-enoyl-[acp] + NADPH + H+ (R04962, EC 1.3.1.10). Catalysed by enoyl-[acyl-carrier protein] reductase I: fabI.
17. Decanoyl-[acp] + Malonyl-[acyl-carrier protein] => 3-Oxododecanoyl-[acp]. Decanoyl-[acp] + Malonyl-[acyl-carrier protein] <=> 3-Oxododecanoyl-[acp] + CO2 + Acyl-carrier protein (R04963, EC 2.3.1.179, 2.3.1.41). Catalysed by 3-oxoacyl-[acyl-carrier-protein] synthase I: fabB; 3-oxoacyl-[acyl-carrier-protein] synthase II: PVE73_11200, PVE73_11205, fabF.
18. 3-Oxododecanoyl-[acp] => (3R)-3-Hydroxydodecanoyl-[acyl-carrier protein]. (3R)-3-Hydroxydodecanoyl-[acyl-carrier protein] + NADP+ <=> 3-Oxododecanoyl-[acp] + NADPH + H+ (R04964, EC 1.1.1.100). Catalysed by 3-oxoacyl-[acyl-carrier protein] reductase: PVE73_01845, PVE73_03355, PVE73_06110, PVE73_08285, PVE73_08475, PVE73_11970, PVE73_13795, PVE73_13800, fabG, PVE73_22610, PVE73_22985, PVE73_23525, PVE73_24415, PVE73_27410.
19. (3R)-3-Hydroxydodecanoyl-[acyl-carrier protein] => trans-Dodec-2-enoyl-[acp]. (3R)-3-Hydroxydodecanoyl-[acyl-carrier protein] <=> trans-Dodec-2-enoyl-[acp] + H2O (R04965, EC 4.2.1.59). Catalysed by 3-hydroxyacyl-[acyl-carrier protein] dehydratase / trans-2-decenoyl-[acyl-carrier protein] isomerase: fabA; 3-hydroxyacyl-[acyl-carrier-protein] dehydratase: fabZ.
20. trans-Dodec-2-enoyl-[acp] => Dodecanoyl-[acyl-carrier protein]. Dodecanoyl-[acyl-carrier protein] + NAD+ <=> trans-Dodec-2-enoyl-[acp] + NADH + H+ (R04724, EC 1.3.1.9). Catalysed by enoyl-[acyl-carrier protein] reductase I: fabI. Alternatively: Dodecanoyl-[acyl-carrier protein] + NADP+ <=> trans-Dodec-2-enoyl-[acp] + NADPH + H+ (R04725, EC 1.3.1.10). Catalysed by enoyl-[acyl-carrier protein] reductase I: fabI.
21. Dodecanoyl-[acyl-carrier protein] + Malonyl-[acyl-carrier protein] => 3-Oxotetradecanoyl-[acp]. Dodecanoyl-[acyl-carrier protein] + Malonyl-[acyl-carrier protein] <=> 3-Oxotetradecanoyl-[acp] + CO2 + Acyl-carrier protein (R04726, EC 2.3.1.179, 2.3.1.41). Catalysed by 3-oxoacyl-[acyl-carrier-protein] synthase I: fabB; 3-oxoacyl-[acyl-carrier-protein] synthase II: PVE73_11200, PVE73_11205, fabF.
22. 3-Oxotetradecanoyl-[acp] => (3R)-3-Hydroxytetradecanoyl-[acyl-carrier protein]. (3R)-3-Hydroxytetradecanoyl-[acyl-carrier protein] + NADP+ <=> 3-Oxotetradecanoyl-[acp] + NADPH + H+ (R04566, EC 1.1.1.100). Catalysed by 3-oxoacyl-[acyl-carrier protein] reductase: PVE73_01845, PVE73_03355, PVE73_06110, PVE73_08285, PVE73_08475, PVE73_11970, PVE73_13795, PVE73_13800, fabG, PVE73_22610, PVE73_22985, PVE73_23525, PVE73_24415, PVE73_27410.
23. (3R)-3-Hydroxytetradecanoyl-[acyl-carrier protein] => trans-Tetradec-2-enoyl-[acp]. (3R)-3-Hydroxytetradecanoyl-[acyl-carrier protein] <=> trans-Tetradec-2-enoyl-[acp] + H2O (R04568, EC 4.2.1.59). Catalysed by 3-hydroxyacyl-[acyl-carrier protein] dehydratase / trans-2-decenoyl-[acyl-carrier protein] isomerase: fabA; 3-hydroxyacyl-[acyl-carrier-protein] dehydratase: fabZ.
24. trans-Tetradec-2-enoyl-[acp] => Tetradecanoyl-[acp]. Tetradecanoyl-[acp] + NAD+ <=> trans-Tetradec-2-enoyl-[acp] + NADH + H+ (R04966, EC 1.3.1.9). Catalysed by enoyl-[acyl-carrier protein] reductase I: fabI. Alternatively: Tetradecanoyl-[acp] + NADP+ <=> trans-Tetradec-2-enoyl-[acp] + NADPH + H+ (R04967, EC 1.3.1.10). Catalysed by enoyl-[acyl-carrier protein] reductase I: fabI.
25. Tetradecanoyl-[acp] + Malonyl-[acyl-carrier protein] => 3-Oxohexadecanoyl-[acp]. Tetradecanoyl-[acp] + Malonyl-[acyl-carrier protein] <=> 3-Oxohexadecanoyl-[acp] + CO2 + Acyl-carrier protein (R04968, EC 2.3.1.179, 2.3.1.41). Catalysed by 3-oxoacyl-[acyl-carrier-protein] synthase I: fabB; 3-oxoacyl-[acyl-carrier-protein] synthase II: PVE73_11200, PVE73_11205, fabF.
26. 3-Oxohexadecanoyl-[acp] => (3R)-3-Hydroxypalmitoyl-[acyl-carrier protein]. (3R)-3-Hydroxypalmitoyl-[acyl-carrier protein] + NADP+ <=> 3-Oxohexadecanoyl-[acp] + NADPH + H+ (R04543, EC 1.1.1.100). Catalysed by 3-oxoacyl-[acyl-carrier protein] reductase: PVE73_01845, PVE73_03355, PVE73_06110, PVE73_08285, PVE73_08475, PVE73_11970, PVE73_13795, PVE73_13800, fabG, PVE73_22610, PVE73_22985, PVE73_23525, PVE73_24415, PVE73_27410.
27. (3R)-3-Hydroxypalmitoyl-[acyl-carrier protein] => trans-Hexadec-2-enoyl-[acp]. (3R)-3-Hydroxypalmitoyl-[acyl-carrier protein] <=> trans-Hexadec-2-enoyl-[acp] + H2O (R04544, EC 4.2.1.59). Catalysed by 3-hydroxyacyl-[acyl-carrier protein] dehydratase / trans-2-decenoyl-[acyl-carrier protein] isomerase: fabA; 3-hydroxyacyl-[acyl-carrier-protein] dehydratase: fabZ.
28. trans-Hexadec-2-enoyl-[acp] => Hexadecanoyl-[acp]. Hexadecanoyl-[acp] + NAD+ <=> trans-Hexadec-2-enoyl-[acp] + NADH + H+ (R04969, EC 1.3.1.9). Catalysed by enoyl-[acyl-carrier protein] reductase I: fabI. Alternatively: Hexadecanoyl-[acp] + NADP+ <=> trans-Hexadec-2-enoyl-[acp] + NADPH + H+ (R04970, EC 1.3.1.10). Catalysed by enoyl-[acyl-carrier protein] reductase I: fabI.

Fatty acid biosynthesis, initiation (module M00082, complete in this genome):
1. Acetyl-CoA => Malonyl-CoA. ATP + Acetyl-CoA + HCO3- <=> ADP + Orthophosphate + Malonyl-CoA (R00742, EC 6.4.1.2). Catalysed by acetyl-CoA carboxylase, biotin carboxylase subunit: accC (PVE73_13075), PVE73_13835; acetyl-CoA carboxylase carboxyl transferase subunit alpha: PVE73_03710; acetyl-CoA carboxylase carboxyl transferase subunit beta: accD (PVE73_19025); acetyl-CoA carboxylase biotin carboxyl carrier protein: accB (PVE73_13080), PVE73_13840.
2. Malonyl-CoA => Malonyl-[acyl-carrier protein]. Malonyl-CoA + Acyl-carrier protein <=> CoA + Malonyl-[acyl-carrier protein] (R01626, EC 2.3.1.39). Catalysed by [acyl-carrier-protein] S-malonyltransferase: fabD (PVE73_16120).
3. From the substrate of step 1: Acetyl-CoA => Acetyl-[acyl-carrier protein]. Reaction R01624. No gene is listed for this step.
4. Acetyl-[acyl-carrier protein] + Malonyl-[acyl-carrier protein] => Acetoacetyl-[acp]. Reaction R04355 (fabB, PVE73_11200, PVE73_11205, fabF), as in step 1 of module M00083.
- Alternative to steps 3-4: Acetyl-CoA + Malonyl-[acyl-carrier protein] => Acetoacetyl-[acp]. Acetyl-CoA + Malonyl-[acyl-carrier protein] <=> Acetoacetyl-[acp] + CoA + CO2 (R10707, EC 2.3.1.180). Catalysed by 3-oxoacyl-[acyl-carrier-protein] synthase III: PVE73_15135.

beta-Oxidation (module M00087, partly present):
1. Palmitoyl-CoA => trans-Hexadec-2-enoyl-CoA. Palmitoyl-CoA + FAD <=> trans-Hexadec-2-enoyl-CoA + FADH2 (R01279, EC 1.3.8.7, 1.3.99.-). Catalysed by acyl-CoA dehydrogenase: PVE73_01470, PVE73_18565, PVE73_27545, PVE73_27580, PVE73_27635; acyl-CoA dehydrogenase: PVE73_03805.
2. trans-Hexadec-2-enoyl-CoA <=> (S)-3-Hydroxyhexadecanoyl-CoA. (S)-3-Hydroxyhexadecanoyl-CoA <=> trans-Hexadec-2-enoyl-CoA + H2O (R04738, EC 4.2.1.17). Catalysed by enoyl-CoA hydratase: PVE73_25860; 3-hydroxyacyl-CoA dehydrogenase / enoyl-CoA hydratase / 3-hydroxybutyryl-CoA epimerase: PVE73_10995, PVE73_24100.
3. (S)-3-Hydroxyhexadecanoyl-CoA <=> 3-Oxopalmitoyl-CoA. (S)-3-Hydroxyhexadecanoyl-CoA + NAD+ <=> 3-Oxopalmitoyl-CoA + NADH + H+ (R04737, EC 1.1.1.35). Catalysed by 3-hydroxyacyl-CoA dehydrogenase / enoyl-CoA hydratase / 3-hydroxybutyryl-CoA epimerase: PVE73_10995, PVE73_24100; 3-hydroxyacyl-CoA dehydrogenase: PVE73_22005, PVE73_23850.
4. 3-Oxopalmitoyl-CoA <=> Tetradecanoyl-CoA + Acetyl-CoA. Reaction R03991. No gene is listed for this step.
5. Tetradecanoyl-CoA => trans-Tetradec-2-enoyl-CoA. Tetradecanoyl-CoA + FAD <=> trans-Tetradec-2-enoyl-CoA + FADH2 (R03990, EC 1.3.8.7, 1.3.99.-). Catalysed by acyl-CoA dehydrogenase: PVE73_01470, PVE73_18565, PVE73_27545, PVE73_27580, PVE73_27635; acyl-CoA dehydrogenase: PVE73_03805.
6. trans-Tetradec-2-enoyl-CoA <=> (S)-3-Hydroxytetradecanoyl-CoA. (S)-3-Hydroxytetradecanoyl-CoA <=> trans-Tetradec-2-enoyl-CoA + H2O (R04740, EC 4.2.1.17). Catalysed by enoyl-CoA hydratase: PVE73_25860; 3-hydroxyacyl-CoA dehydrogenase / enoyl-CoA hydratase / 3-hydroxybutyryl-CoA epimerase: PVE73_10995, PVE73_24100.
7. (S)-3-Hydroxytetradecanoyl-CoA <=> 3-Oxotetradecanoyl-CoA. (S)-3-Hydroxytetradecanoyl-CoA + NAD+ <=> 3-Oxotetradecanoyl-CoA + NADH (R04739, EC 1.1.1.35). Catalysed by 3-hydroxyacyl-CoA dehydrogenase / enoyl-CoA hydratase / 3-hydroxybutyryl-CoA epimerase: PVE73_10995, PVE73_24100; 3-hydroxyacyl-CoA dehydrogenase: PVE73_22005, PVE73_23850.
8. 3-Oxotetradecanoyl-CoA <=> Lauroyl-CoA + Acetyl-CoA. Reaction R03858. No gene is listed for this step.
9. Lauroyl-CoA => 2-trans-Dodecenoyl-CoA. Lauroyl-CoA + FAD <=> 2-trans-Dodecenoyl-CoA + FADH2 (R03857, EC 1.3.8.7, 1.3.99.-). Catalysed by acyl-CoA dehydrogenase: PVE73_01470, PVE73_18565, PVE73_27545, PVE73_27580, PVE73_27635; acyl-CoA dehydrogenase: PVE73_03805.
10. 2-trans-Dodecenoyl-CoA <=> (S)-3-Hydroxydodecanoyl-CoA. (S)-3-Hydroxydodecanoyl-CoA <=> 2-trans-Dodecenoyl-CoA + H2O (R04170, EC 4.2.1.17). Catalysed by enoyl-CoA hydratase: PVE73_25860; 3-hydroxyacyl-CoA dehydrogenase / enoyl-CoA hydratase / 3-hydroxybutyryl-CoA epimerase: PVE73_10995, PVE73_24100.
11. (S)-3-Hydroxydodecanoyl-CoA <=> 3-Oxododecanoyl-CoA. (S)-3-Hydroxydodecanoyl-CoA + NAD+ <=> 3-Oxododecanoyl-CoA + NADH + H+ (R04741, EC 1.1.1.35). Catalysed by 3-hydroxyacyl-CoA dehydrogenase / enoyl-CoA hydratase / 3-hydroxybutyryl-CoA epimerase: PVE73_10995, PVE73_24100; 3-hydroxyacyl-CoA dehydrogenase: PVE73_22005, PVE73_23850.
12. 3-Oxododecanoyl-CoA <=> Decanoyl-CoA + Acetyl-CoA. Reaction R04742. No gene is listed for this step.
13. Decanoyl-CoA => trans-Dec-2-enoyl-CoA. Decanoyl-CoA + FAD <=> trans-Dec-2-enoyl-CoA + FADH2 (R04754, EC 1.3.8.7, 1.3.99.-). Catalysed by acyl-CoA dehydrogenase: PVE73_01470, PVE73_18565, PVE73_27545, PVE73_27580, PVE73_27635; acyl-CoA dehydrogenase: PVE73_03805.
14. trans-Dec-2-enoyl-CoA <=> (S)-Hydroxydecanoyl-CoA. (S)-Hydroxydecanoyl-CoA <=> trans-Dec-2-enoyl-CoA + H2O (R04744, EC 4.2.1.17). Catalysed by enoyl-CoA hydratase: PVE73_25860; 3-hydroxyacyl-CoA dehydrogenase / enoyl-CoA hydratase / 3-hydroxybutyryl-CoA epimerase: PVE73_10995, PVE73_24100.
15. (S)-Hydroxydecanoyl-CoA <=> 3-Oxodecanoyl-CoA. (S)-Hydroxydecanoyl-CoA + NAD+ <=> 3-Oxodecanoyl-CoA + NADH + H+ (R04743, EC 1.1.1.35). Catalysed by 3-hydroxyacyl-CoA dehydrogenase: PVE73_22005, PVE73_23850.
16. 3-Oxodecanoyl-CoA <=> Octanoyl-CoA + Acetyl-CoA. Reaction R03778. No gene is listed for this step.
17. Octanoyl-CoA => trans-Oct-2-enoyl-CoA. Octanoyl-CoA + FAD <=> trans-Oct-2-enoyl-CoA + FADH2 (R03777, EC 1.3.8.7, 1.3.99.-). Catalysed by acyl-CoA dehydrogenase: PVE73_01470, PVE73_18565, PVE73_27545, PVE73_27580, PVE73_27635; acyl-CoA dehydrogenase: PVE73_03805.
18. trans-Oct-2-enoyl-CoA <=> (S)-3-Hydroxyoctanoyl-CoA. (S)-3-Hydroxyoctanoyl-CoA <=> trans-Oct-2-enoyl-CoA + H2O (R04746, EC 4.2.1.17). Catalysed by enoyl-CoA hydratase: PVE73_25860; 3-hydroxyacyl-CoA dehydrogenase / enoyl-CoA hydratase / 3-hydroxybutyryl-CoA epimerase: PVE73_10995, PVE73_24100.
19. (S)-3-Hydroxyoctanoyl-CoA <=> 3-Oxooctanoyl-CoA. (S)-3-Hydroxyoctanoyl-CoA + NAD+ <=> 3-Oxooctanoyl-CoA + NADH + H+ (R04745, EC 1.1.1.35). Catalysed by 3-hydroxyacyl-CoA dehydrogenase / enoyl-CoA hydratase / 3-hydroxybutyryl-CoA epimerase: PVE73_10995, PVE73_24100; 3-hydroxyacyl-CoA dehydrogenase: PVE73_22005, PVE73_23850.
20. 3-Oxooctanoyl-CoA <=> Hexanoyl-CoA + Acetyl-CoA. Reaction R04747. No gene is listed for this step.
21. Hexanoyl-CoA => trans-Hex-2-enoyl-CoA. Hexanoyl-CoA + FAD <=> trans-Hex-2-enoyl-CoA + FADH2 (R04751, EC 1.3.8.7, 1.3.99.-). Catalysed by acyl-CoA dehydrogenase: PVE73_01470, PVE73_18565, PVE73_27545, PVE73_27580, PVE73_27635; acyl-CoA dehydrogenase: PVE73_03805.
22. trans-Hex-2-enoyl-CoA <=> (S)-Hydroxyhexanoyl-CoA. (S)-Hydroxyhexanoyl-CoA <=> trans-Hex-2-enoyl-CoA + H2O (R04749, EC 4.2.1.17). Catalysed by enoyl-CoA hydratase: PVE73_25860; 3-hydroxyacyl-CoA dehydrogenase / enoyl-CoA hydratase / 3-hydroxybutyryl-CoA epimerase: PVE73_10995, PVE73_24100.
23. (S)-Hydroxyhexanoyl-CoA <=> 3-Oxohexanoyl-CoA. (S)-Hydroxyhexanoyl-CoA + NAD+ <=> 3-Oxohexanoyl-CoA + NADH + H+ (R04748, EC 1.1.1.35). Catalysed by 3-hydroxyacyl-CoA dehydrogenase / enoyl-CoA hydratase / 3-hydroxybutyryl-CoA epimerase: PVE73_10995, PVE73_24100; 3-hydroxyacyl-CoA dehydrogenase: PVE73_22005, PVE73_23850.
24. 3-Oxohexanoyl-CoA <=> Butanoyl-CoA + Acetyl-CoA. Acetyl-CoA + Butanoyl-CoA <=> CoA + 3-Oxohexanoyl-CoA (R01177, EC 2.3.1.9). Catalysed by acetyl-CoA C-acetyltransferase: PVE73_00995, PVE73_02595, PVE73_10990, PVE73_24105.
25. Butanoyl-CoA <=> Crotonoyl-CoA. Butanoyl-CoA + FAD <=> FADH2 + Crotonoyl-CoA (R01175, EC 1.3.8.7, 1.3.99.-). Catalysed by acyl-CoA dehydrogenase: PVE73_01470, PVE73_18565, PVE73_27545, PVE73_27580, PVE73_27635; acyl-CoA dehydrogenase: PVE73_03805.
26. Crotonoyl-CoA <=> (S)-3-Hydroxybutanoyl-CoA. (S)-3-Hydroxybutanoyl-CoA <=> Crotonoyl-CoA + H2O (R03026, EC 4.2.1.17). Catalysed by enoyl-CoA hydratase: PVE73_25860; 3-hydroxyacyl-CoA dehydrogenase / enoyl-CoA hydratase / 3-hydroxybutyryl-CoA epimerase: PVE73_10995, PVE73_24100.
27. (S)-3-Hydroxybutanoyl-CoA <=> Acetoacetyl-CoA. (S)-3-Hydroxybutanoyl-CoA + NAD+ <=> Acetoacetyl-CoA + NADH + H+ (R01975, EC 1.1.1.35). Catalysed by 3-hydroxyacyl-CoA dehydrogenase / enoyl-CoA hydratase / 3-hydroxybutyryl-CoA epimerase: PVE73_10995, PVE73_24100; 3-hydroxyacyl-CoA dehydrogenase: PVE73_22005, PVE73_23850.
28. Acetoacetyl-CoA <=> Acetyl-CoA. 2 Acetyl-CoA <=> CoA + Acetoacetyl-CoA (R00238, EC 2.3.1.9). Catalysed by acetyl-CoA C-acetyltransferase: PVE73_00995, PVE73_02595, PVE73_10990, PVE73_24105.

Further reactions:
- Hexadecanoic acid => Palmitoyl-CoA. ATP + Hexadecanoic acid + CoA <=> AMP + Palmitoyl-CoA + Diphosphate (R01280, EC 6.2.1.3). Catalysed by long-chain-fatty-acid---CoA ligase: PVE73_00055, PVE73_01355, PVE73_01575, PVE73_06595.
- Hexadecanoyl-[acp] => 3-Oxostearoyl-[acp]. Hexadecanoyl-[acp] + Malonyl-[acyl-carrier protein] <=> 3-Oxostearoyl-[acp] + Acyl-carrier protein + CO2 (R07762, EC 2.3.1.179, 2.3.1.41). Catalysed by 3-oxoacyl-[acyl-carrier-protein] synthase I: fabB; 3-oxoacyl-[acyl-carrier-protein] synthase II: PVE73_11200, PVE73_11205, fabF.
- 3-Oxostearoyl-[acp] => (3R)-3-Hydroxyoctadecanoyl-[acyl-carrier protein]. 3-Oxostearoyl-[acp] + NADPH + H+ <=> (3R)-3-Hydroxyoctadecanoyl-[acyl-carrier protein] + NADP+ (R07763, EC 1.1.1.100). Catalysed by 3-oxoacyl-[acyl-carrier protein] reductase: PVE73_01845, PVE73_03355, PVE73_06110, PVE73_08285, PVE73_08475, PVE73_11970, PVE73_13795, PVE73_13800, fabG, PVE73_22610, PVE73_22985, PVE73_23525, PVE73_24415, PVE73_27410.
- (3R)-3-Hydroxyoctadecanoyl-[acyl-carrier protein] => (2E)-Octadecenoyl-[acp]. (3R)-3-Hydroxyoctadecanoyl-[acyl-carrier protein] <=> (2E)-Octadecenoyl-[acp] + H2O (R07764, EC 2.3.1.-, 4.2.1.-). Catalysed by 3-hydroxyacyl-[acyl-carrier-protein] dehydratase: fabZ.
- (2E)-Octadecenoyl-[acp] => Octadecanoyl-[acyl-carrier protein]. (2E)-Octadecenoyl-[acp] + NADH + H+ <=> Octadecanoyl-[acyl-carrier protein] + NAD+ (R07765, EC 1.3.1.9). Catalysed by enoyl-[acyl-carrier protein] reductase I: fabI.

Modules complete in this genome:
- beta-Oxidation, acyl-CoA synthesis (M00086)
- Fatty acid biosynthesis, initiation (M00082)
- Fatty acid biosynthesis, elongation (M00083)
